GCA_900637515.1 (dienerlab/2026_strain_course): tetrapyrrole biosynthesis I (from glutamate)
Organism: an organism or community that the file does not name
6 reactions and 6 genes.

reaction | equation | compartment | EC | gene rule | PMID
rxn00029_c0: 5-aminolevulinate hydro-lyase (adding 5-aminolevulinate and cyclizing; porphobilinogen-forming) | 2 5-Aminolevulinate => 2 H2O + H+ + Porphobilinogen | cytosol | 4.2.1.24 | LR134375_1_1470 | -
rxn00060_c0: porphobilinogen:(4-[2-carboxyethyl]-3-[carboxymethyl]pyrrol-2-yl)methyltransferase (hydrolysing) | H2O + 4 Porphobilinogen => 4 NH3 + Hydroxymethylbilane | cytosol | 2.5.1.61 | LR134375_1_1472 | -
rxn02264_c0: Hydroxymethylbilane hydro-lyase(cyclizing) | Hydroxymethylbilane <=> H2O + UroporphyrinogenIII | cytosol | 4.2.1.75 | LR134375_1_1471 | -
rxn01629_c0: (S)-4-Amino-5-oxopentanoate 4,5-aminomutase | 5-Aminolevulinate <=> L-Glutamate1-semialdehyde | cytosol | 5.4.3.8 | LR134375_1_1469 | -
rxn06591_c0: L-glutamate-semialdehyde: NADP+ oxidoreductase(L-glutamyl-tRNA(Glu)-forming) | H+ + NADPH + L-Glutamyl-tRNA-Glu => NADP + L-Glutamate1-semialdehyde + tRNA-Glu | cytosol | 1.2.1.70 | LR134375_1_1473 | -
rxn06937_c0: L-Glutamate:tRNA(Glu) ligase (AMP-forming) | ATP + L-Glutamate + tRNA-Glu => PPi + H+ + AMP + L-Glutamyl-tRNA-Glu | cytosol | 6.1.1.17 | LR134375_1_844 | -

Genes: LR134375_1_1470, LR134375_1_1472, LR134375_1_1469, LR134375_1_1471, LR134375_1_1473, LR134375_1_844